Lactobacillus parabuchneri strain FAM23279 (Tjmoutinho/Lactobacillus): Glycolysis / Gluconeogenesis
Organism: Lentilactobacillus parabuchneri
20 reactions and 28 genes.
The model file names no subsystems; reactions are grouped by the subsystem or pathway that their identifiers have in BiGG, VMH, KEGG or MetaCyc, so a group may be only a fragment of its pathway.

1. ITP:oxaloacetate carboxy-lyase (adding ITP; phosphoenolpyruvate-forming), EC 4.1.1.32
   Oxaloacetate + ITP <=> CO2 + Phosphoenolpyruvate + IDP  (cytosol)
   Genes: 152331_._31_._peg_._2122

2. ATP:pyruvate 2-O-phosphotransferase, EC 2.7.1.40
   ATP + Pyruvate <=> ADP + Phosphoenolpyruvate + H+  (cytosol)
   Genes: 152331_._31_._peg_._2229

3. 2-phospho-D-glycerate hydro-lyase (phosphoenolpyruvate-forming), EC 4.2.1.11
   2-Phospho-D-glycerate <=> H2O + Phosphoenolpyruvate  (cytosol)
   Genes: 152331_._31_._peg_._1950

4. Salicin 6-phosphate glucohydrolase, EC 3.2.1.86
   H2O + Salicin-6P => beta-D-Glucose 6-phosphate + Saligenin  (cytosol)
   Genes: 152331_._31_._peg_._2412 or 152331_._31_._peg_._2412

5. beta-D-Glucose 6-phosphate ketol-isomerase, EC 5.3.1.9
   beta-D-Glucose 6-phosphate <=> D-fructose-6-phosphate  (cytosol)
   Genes: 152331_._31_._peg_._1080

6. ATP:beta-D-glucose 6-phosphotransferase, EC 2.7.1.1, 2.7.1.2
   ATP + beta-D-Glucose <=> ADP + H+ + beta-D-Glucose 6-phosphate  (cytosol)
   Genes: 152331_._31_._peg_._2093

7. alpha-D-Glucose 6-phosphate ketol-isomerase, EC 5.1.3.15, 5.3.1.9
   D-glucose-6-phosphate <=> beta-D-Glucose 6-phosphate  (cytosol)
   Genes: 152331_._31_._peg_._1080

8. D-Glyceraldehyde-3-phosphate:NAD+ oxidoreductase(phosphorylating), EC 1.2.1.12, 1.2.1.59
   NAD + Phosphate + Glyceraldehyde3-phosphate <=> NADH + H+ + 1,3-Bisphospho-D-glycerate  (cytosol)
   Genes: 152331_._31_._peg_._1251 or 152331_._31_._peg_._1947

9. ATP:3-phospho-D-glycerate 1-phosphotransferase, EC 2.7.2.3
   ATP + 3-Phosphoglycerate <=> ADP + 1,3-Bisphospho-D-glycerate  (cytosol)
   Genes: 152331_._31_._peg_._1948

10. GTP:oxaloacetate carboxy-lyase (adding GTP;phosphoenolpyruvate-forming), EC 4.1.1.32
   Oxaloacetate + GTP => CO2 + GDP + Phosphoenolpyruvate  (cytosol)
   Genes: 152331_._31_._peg_._2122

11. (S)-Lactate:NAD+ oxidoreductase, EC 1.1.1.27
   NAD + L-Lactate <=> NADH + Pyruvate + H+  (cytosol)
   Genes: (152331_._31_._peg_._1767 or 152331_._31_._peg_._682 or 152331_._31_._peg_._686) or (152331_._31_._peg_._1767 or 152331_._31_._peg_._682 or 152331_._31_._peg_._686)

12. pyruvate:thiamin diphosphate acetaldehydetransferase (decarboxylating), EC 1.2.4.1, 2.2.1.6, 4.1.1.1
   Pyruvate + TPP + H+ => CO2 + 2-Hydroxyethyl-ThPP  (cytosol)
   Genes: 152331_._31_._peg_._904 or (152331_._31_._peg_._214 and 152331_._31_._peg_._215)

13. 2-(alpha-Hydroxyethyl)thiamine diphosphate:lipoamide, EC 1.2.4.1
   Lipoamide + 2-Hydroxyethyl-ThPP <=> TPP + S-Acetyldihydrolipoamide  (cytosol)
   Genes: 152331_._31_._peg_._214 and 152331_._31_._peg_._215

14. acetyl-CoA:enzyme N6-(dihydrolipoyl)lysine S-acetyltransferase, EC 2.3.1.12
   Acetyl-CoA + Dihydrolipoamide <=> CoA + S-Acetyldihydrolipoamide  (cytosol)
   Genes: 152331_._31_._peg_._213

15. D-glyceraldehyde-3-phosphate aldose-ketose-isomerase, EC 5.3.1.1
   Glyceraldehyde3-phosphate <=> Glycerone-phosphate  (cytosol)
   Genes: 152331_._31_._peg_._1949

16. D-Glucose-1-phosphate:D-glucose-1-phosphate 6-phosphotransferase, EC 2.7.1.41
   2 H+ + 2 Glucose-1-phosphate <=> D-Glucose + alpha-D-glucose-1,6-biphosphate  (cytosol)
   Genes: 152331_._31_._peg_._313

17. Arbutin 6-phosphate glucohydrolase, EC 3.2.1.86
   H2O + Arbutin-6P => Quinol + beta-D-Glucose 6-phosphate  (cytosol)
   Genes: 152331_._31_._peg_._2412 or 152331_._31_._peg_._2412

18. 2-Phospho-D-glycerate 2,3-phosphomutase, EC 5.4.2.1, 5.4.2.11, 5.4.2.12
   2-Phospho-D-glycerate <=> 3-Phosphoglycerate  (cytosol)
   Genes: 152331_._31_._peg_._1863 or 152331_._31_._peg_._346

19. Ethanol:NAD+ oxidoreductase, EC 1.1.1.1, 1.1.1.71
   NAD + Ethanol <=> NADH + H+ + Acetaldehyde  (cytosol)
   Genes: (152331_._31_._peg_._1182 or 152331_._31_._peg_._141 or 152331_._31_._peg_._1554 or 152331_._31_._peg_._1943 or 152331_._31_._peg_._2072) or (152331_._31_._peg_._1182 or 152331_._31_._peg_._141 or 152331_._31_._peg_._1554 or 152331_._31_._peg_._1943 or 152331_._31_._peg_._2072)

20. alpha-D-Glucose 1-phosphate 1,6-phosphomutase, EC 5.4.2.2, 5.4.2.5
   Glucose-1-phosphate <=> D-glucose-6-phosphate  (cytosol)
   Genes: 152331_._31_._peg_._1259 or (152331_._31_._peg_._2008 or 152331_._31_._peg_._2471)